# Amino sugar and nucleotide sugar metabolism - Coxiella burnetii RSA 493
KEGG pathway cbu00520
Organism: Coxiella burnetii RSA 493 (Prokaryotes > Bacteria > other Gammaproteobacteria > Coxiella)
Genes are placed on KEGG's reference pathway by orthology. The organism may not use every step.
Class: Metabolism > Carbohydrate metabolism

[UDP-MurNAc biosynthesis, Fru-6P => UDP-MurNAc (module M00995, complete in this genome)]
1) D-Fructose 6-phosphate => D-Glucosamine 6-phosphate. L-Glutamine + D-Fructose 6-phosphate <=> L-Glutamate + D-Glucosamine 6-phosphate (R00768, EC 2.6.1.16). Catalysed by glutamine---fructose-6-phosphate transaminase (isomerizing): glmS (CBU_1787).
2) D-Glucosamine 6-phosphate <=> alpha-D-Glucosamine 1-phosphate. alpha-D-Glucosamine 1-phosphate <=> D-Glucosamine 6-phosphate (R02060, EC 5.4.2.10). Catalysed by phosphoglucosamine mutase: glmM (CBU_1350).
3) alpha-D-Glucosamine 1-phosphate => N-Acetyl-alpha-D-glucosamine 1-phosphate. Acetyl-CoA + alpha-D-Glucosamine 1-phosphate <=> CoA + N-Acetyl-alpha-D-glucosamine 1-phosphate (R05332, EC 2.3.1.157). Catalysed by bifunctional UDP-N-acetylglucosamine pyrophosphorylase / glucosamine-1-phosphate N-acetyltransferase: glmU (CBU_1947).
4) N-Acetyl-alpha-D-glucosamine 1-phosphate => UDP-N-acetyl-alpha-D-glucosamine. UTP + N-Acetyl-alpha-D-glucosamine 1-phosphate <=> Diphosphate + UDP-N-acetyl-alpha-D-glucosamine (R00416, EC 2.7.7.23). Catalysed by bifunctional UDP-N-acetylglucosamine pyrophosphorylase / glucosamine-1-phosphate N-acetyltransferase: glmU.
5) UDP-N-acetyl-alpha-D-glucosamine => UDP-N-acetyl-3-(1-carboxyvinyl)-D-glucosamine. Phosphoenolpyruvate + UDP-N-acetyl-alpha-D-glucosamine <=> UDP-N-acetyl-3-(1-carboxyvinyl)-D-glucosamine + Orthophosphate (R00660, EC 2.5.1.7). Catalysed by UDP-N-acetylglucosamine 1-carboxyvinyltransferase: murA (CBU_0751).
6) UDP-N-acetyl-3-(1-carboxyvinyl)-D-glucosamine => UDP-N-acetylmuramate. UDP-N-acetylmuramate + NAD+ <=> UDP-N-acetyl-3-(1-carboxyvinyl)-D-glucosamine + NADH + H+ (R03191, EC 1.3.1.98). Catalysed by UDP-N-acetylmuramate dehydrogenase: murB (CBU_0137). Alternatively: UDP-N-acetylmuramate + NADP+ <=> UDP-N-acetyl-3-(1-carboxyvinyl)-D-glucosamine + NADPH + H+ (R03192, EC 1.3.1.98). Catalysed by UDP-N-acetylmuramate dehydrogenase: murB.

[UDP-MurNAc biosynthesis, anhMurNAc => UDP-MurNAc (module M00996, complete in this genome)]
1) 1,6-Anhydro-N-acetyl-beta-muramate => N-Acetylmuramic acid 6-phosphate. ATP + 1,6-Anhydro-N-acetyl-beta-muramate + H2O <=> ADP + N-Acetylmuramic acid 6-phosphate (R12755, EC 2.7.1.170). Catalysed by anhydro-N-acetylmuramic acid kinase: CBU_0179.
2) N-Acetylmuramic acid 6-phosphate => N-Acetylmuramate. N-Acetylmuramic acid 6-phosphate + H2O <=> N-Acetylmuramate + Orthophosphate (R11785, EC 3.1.3.105). Catalysed by N-acetyl-D-muramate 6-phosphate phosphatase: gph (CBU_0349).
3) N-Acetylmuramate => N-Acetylmuramic acid alpha-1-phosphate. N-Acetylmuramate + ATP <=> N-Acetylmuramic acid alpha-1-phosphate + ADP (R11024, EC 2.7.1.221). Catalysed by N-acetylmuramate 1-kinase: CBU_1977.
4) N-Acetylmuramic acid alpha-1-phosphate => UDP-N-acetylmuramate. N-Acetylmuramic acid alpha-1-phosphate + UTP <=> UDP-N-acetylmuramate + Diphosphate (R11025, EC 2.7.7.99). Catalysed by N-acetyl-alpha-D-muramate 1-phosphate uridylyltransferase: CBU_1976.

[GDP-D-Rha4N biosynthesis, Fru-6P => GDP-D-Rha4N (module M01006, complete in this genome)]
1) D-Fructose 6-phosphate <=> D-Mannose 6-phosphate. D-Mannose 6-phosphate <=> D-Fructose 6-phosphate (R00772, EC 5.3.1.8). Catalysed by mannose-1-phosphate guanylyltransferase / mannose-6-phosphate isomerase: rfbA (CBU_0671).
2) D-Mannose 6-phosphate <=> D-Mannose 1-phosphate (R01818, EC 5.4.2.8). Catalysed by phosphomannomutase / phosphoglucomutase: CBU_0294.
3) D-Mannose 1-phosphate <=> GDP-mannose. GTP + D-Mannose 1-phosphate <=> Diphosphate + GDP-mannose (R00885, EC 2.7.7.13). Catalysed by mannose-1-phosphate guanylyltransferase / mannose-6-phosphate isomerase: rfbA.
4) GDP-mannose => GDP-4-dehydro-6-deoxy-D-mannose. GDP-mannose <=> GDP-4-dehydro-6-deoxy-D-mannose + H2O (R00888, EC 4.2.1.47). Catalysed by GDPmannose 4,6-dehydratase: gmd (CBU_0689).
5) GDP-4-dehydro-6-deoxy-D-mannose => GDP-4-amino-4,6-dideoxy-alpha-D-mannose. GDP-4-amino-4,6-dideoxy-alpha-D-mannose + 2-Oxoglutarate <=> GDP-4-dehydro-6-deoxy-D-mannose + L-Glutamate (R10460, EC 2.6.1.102). Catalysed by perosamine synthetase: CBU_0830.

[UDP-GlcA/GalA biosynthesis, UDP-Glc => UDP-GlcA => UDP-GalA (module M00999, complete in this genome)]
1) UDP-glucose => UDP-glucuronate. UDP-glucose + H2O + 2 NAD+ <=> UDP-glucuronate + 2 NADH + 2 H+ (R00286, EC 1.1.1.22). Catalysed by UDPglucose 6-dehydrogenase: CBU_0680, ugd (CBU_0846).
2) UDP-glucuronate <=> UDP-D-galacturonate (R01385, EC 5.1.3.6). Catalysed by UDP-glucuronate 4-epimerase: CBU_0844.

[UDP-Glc biosynthesis, Glc => UDP-Glc (module M00549, partly present)]
1) alpha-D-Glucose => alpha-D-Glucose 6-phosphate. Reaction R01786 or R02189. No gene is listed for this step.
2) alpha-D-Glucose 6-phosphate <=> D-Glucose 1-phosphate. D-Glucose 1-phosphate <=> alpha-D-Glucose 6-phosphate (R00959, EC 5.4.2.2). Catalysed by phosphomannomutase / phosphoglucomutase: CBU_0294.
3) D-Glucose 1-phosphate <=> UDP-glucose. UTP + D-Glucose 1-phosphate <=> Diphosphate + UDP-glucose (R00289, EC 2.7.7.9). Catalysed by UTP--glucose-1-phosphate uridylyltransferase: galU (CBU_0849).

[Further reactions]
- UDP-glucose <=> UDP-alpha-D-galactose (R00291, EC 5.1.3.2). Catalysed by UDP-glucose 4-epimerase: CBU_0677, CBU_0829, CBU_0681.
- N-Acetyl-D-glucosamine => N-Acetyl-alpha-D-glucosamine 1-phosphate. N-Acetyl-D-glucosamine + ATP <=> N-Acetyl-alpha-D-glucosamine 1-phosphate + ADP (R08968, EC 2.7.1.162, 2.7.1.-). Catalysed by N-acetylmuramate 1-kinase: CBU_1977.
- Chitobiose => N-Acetyl-D-glucosamine. Chitobiose + H2O <=> 2 N-Acetyl-D-glucosamine (R00022, EC 3.2.1.52). Catalysed by beta-N-acetylhexosaminidase: nagZ (CBU_1077).
- alpha-D-Glucose 6-phosphate <=> beta-D-Fructose 6-phosphate (R02740, EC 5.3.1.9). Catalysed by glucose-6-phosphate isomerase: pgi (CBU_0848).
- alpha-D-Glucose 6-phosphate <=> D-Fructose 6-phosphate (R13199, EC 5.3.1.9). Catalysed by glucose-6-phosphate isomerase: pgi.
- GDP-L-fucose <=> GDP-4-dehydro-6-deoxy-D-mannose. GDP-L-fucose + NADP+ <=> GDP-4-dehydro-6-deoxy-D-mannose + NADPH + H+ (R05692, EC 1.1.1.271). Catalysed by GDP-L-fucose synthase: wcaG (CBU_0688).

[Other genes on the map]
- CBU_0825: nucleotide-sugar aminotransferase [K13017; EC 2.6.1.98]
- CBU_0828: NAD-dependent oxidoreductase [K13018; EC 2.3.1.201]
- wecB (CBU_0842): UDP-N-acetylglucosamine 2-epimerase [K13019; EC 5.1.3.23]
- CBU_0845: UDP-N-acetyl-D-galactosamine 6-dehydrogenase [K02474; EC 1.1.1.136, 1.1.1.-]

[Compounds on the reference map, across all species]
UDP-glucose; D-Glucose; UDP-N-acetyl-alpha-D-glucosamine; UDP-alpha-D-galactose; D-Fructose 6-phosphate; D-Fructose; GDP-mannose; D-Glucose 1-phosphate; CMP-N-acetylneuraminate; N-Acetyl-D-glucosamine; D-Mannose; UDP-glucuronate; D-Xylose; UDP-D-xylose; D-Glucuronate; UDP-N-acetyl-D-galactosamine; D-Arabinose; L-Arabinose; alpha-D-Glucose; N-Acetylneuraminate; D-Mannose 6-phosphate; GDP-L-fucose; D-Glucosamine; D-Galacturonate; D-Glucosamine 6-phosphate; N-Acetyl-D-glucosamine 6-phosphate; GDP-glucose; alpha-D-Galactose 1-phosphate; Chitin; ADP-glucose; CDP-glucose; UDP-D-galacturonate; D-Mannose 1-phosphate; N-Acetyl-D-mannosamine; alpha-D-Glucose 6-phosphate; Pectin; Chitosan; UDP-L-arabinose; GDP-D-mannuronate; alpha-D-Galactose; Ferricytochrome b5; Ferrocytochrome b5; L-Fucose; UDP-N-acetylmuramate; N-Acetyl-D-galactosamine; UDP-N-acetyl-D-mannosamine; CDP-4-dehydro-6-deoxy-D-glucose; GDP-4-dehydro-6-deoxy-D-mannose; UDP-apiose; Chitobiose; CDP-abequose; UDP-L-rhamnose; GDP-L-galactose; 1,4-beta-D-Xylan; Arabinan; N-Acetylmuramate; GDP-6-deoxy-D-talose; L-Fucose 1-phosphate; GDP-6-deoxy-D-mannose; N-Glycoloyl-neuraminate; CDP-3,6-dideoxy-D-glucose; CDP-3,6-dideoxy-D-mannose; CMP-N-glycoloylneuraminate; UDP-alpha-D-galactofuranose; beta-L-Arabinose 1-phosphate; 1-Phospho-alpha-D-galacturonate; UDP-4-dehydro-6-deoxy-D-glucose; N-Acetyl-D-mannosamine 6-phosphate; CDP-4-dehydro-3,6-dideoxy-D-glucose; N-Acetyl-alpha-D-glucosamine 1-phosphate; UDP-N-acetyl-2-amino-2-deoxy-D-glucuronate; UDP-2-acetamido-4-dehydro-2,6-dideoxyglucose; UDP-2-acetamido-4-amino-2,4,6-trideoxy-alpha-D-glucose; UDP-N-acetyl-3-(1-carboxyvinyl)-D-glucosamine; D-Glucuronate 1-phosphate; D-Glucosaminide; alpha-D-Glucosamine 1-phosphate; UDP-N-acetyl-D-mannosaminouronate; N-Acetylneuraminate 9-phosphate; D-Galactosamine 6-phosphate; UDP-6-sulfoquinovose; UDP-N-acetyl-D-galactosaminuronic acid; GDP-L-gulose; UDP-L-Ara4N; UDP-L-Ara4FN; UDP-L-Ara4O; Undecaprenyl phosphate alpha-L-Ara4FN; Undecaprenyl phosphate alpha-L-Ara4N; alpha-D-Arabinopyranose 1-phosphate; N-Acetylmuramic acid 6-phosphate; GDP-D-arabinopyranose; CDP-4-dehydro-3,6-dideoxy-D-glucose epimer; CDP-ascarylose; UDP-4-keto-rhamnose; N-Acetyl-alpha-D-galactosamine 1-phosphate; UDP-L-arabinofuranose; UDP-2,3-diacetamido-2,3-dideoxy-alpha-D-glucuronate; UDP-2,3-diacetamido-2,3-dideoxy-alpha-D-mannuronate; 1,6-Anhydro-N-acetyl-beta-muramate; UDP-2-acetamido-2,6-dideoxy-beta-L-arabino-hexos-4-ulose; UDP-4-amino-4,6-dideoxy-N-acetyl-beta-L-altrosamine; UDP-2,4-bis(acetamido)-2,4,6-trideoxy-beta-L-altropyranose; 2,4-Bis(acetamido)-2,4,6-trideoxy-beta-L-altropyranose; Pseudaminic acid; CMP-pseudaminic acid; UDP-N,N'-diacetylbacillosamine; UDP-2-acetamido-3-amino-2,3-dideoxy-alpha-D-glucuronate; UDP-2-acetamido-2-deoxy-alpha-D-ribo-hex-3-uluronate; N,N'-Diacetyllegionaminate; CMP-N,N'-diacetyllegionaminate; 2,4-Diacetamido-2,4,6-trideoxy-D-mannopyranose; GDP-4-amino-4,6-dideoxy-alpha-D-mannose; GDP-4-acetamido-4,6-dideoxy-alpha-D-mannose; 3-Deoxy-D-glycero-D-galacto-non-2-ulopyranosonate; N-Acetylmuramic acid alpha-1-phosphate; 3-Deoxy-D-glycero-D-galacto-non-2-ulopyranosonate 9-phosphate; CMP-3-deoxy-D-glycero-D-galacto-non-2-ulopyranosonate; alpha-D-Galactosamine 1-phosphate

[Modules complete in this genome]
- UDP-GlcNAc biosynthesis, prokaryotes, Fru-6P => UDP-GlcNAc (M00909)
- UDP-MurNAc biosynthesis, Fru-6P => UDP-MurNAc (M00995)
- UDP-GlcA/GalA biosynthesis, UDP-Glc => UDP-GlcA => UDP-GalA (M00999)
- GDP-D-Rha4N biosynthesis, Fru-6P => GDP-D-Rha4N (M01006)
- UDP-MurNAc biosynthesis, anhMurNAc => UDP-MurNAc (M00996)
- GDP-Man biosynthesis, Fru-6P => GDP-Man (M01000)

[Related pathways]
- Glycolysis / Gluconeogenesis; Pentose and glucuronate interconversions; Fructose and mannose metabolism; Galactose metabolism; Ascorbate and aldarate metabolism; Starch and sucrose metabolism; Polyketide sugar unit biosynthesis; Lipopolysaccharide biosynthesis; Peptidoglycan biosynthesis
